Lactobacillus brevis strain Lb1595 (Tjmoutinho/Lactobacillus): Thiamine metabolism
Organism: Levilactobacillus brevis
7 reactions and 8 genes.
The model file names no subsystems; reactions are grouped by the subsystem or pathway that their identifiers have in BiGG, VMH, KEGG or MetaCyc, so a group may be only a fragment of its pathway.

reaction | equation | compartment | EC | gene rule | PMID
rxn00440_c: ATP:thiamine diphosphotransferase | ATP + Thiamin <=> AMP + TPP + H+ | cytosol | 2.7.6.2 | 1580__SBML_DOT?SBML_DOT__peg_._1978 | -
rxn00438_c: ATP:thiamin-phosphate phosphotransferase | ATP + H+ + Thiamine phosphate <=> ADP + TPP | cytosol | 2.7.4.16 | 1580__SBML_DOT?SBML_DOT__peg_._1512 | -
rxn01537_c: Thiamin hydrolase | H2O + Thiamin => H+ + Toxopyrimidine + 4-Methyl-5--2-hydroxyethyl-thiazole | cytosol | 3.5.99.2 | 1580__SBML_DOT?SBML_DOT__peg_._2222 or 1580__SBML_DOT?SBML_DOT__peg_._1771 | -
rxn02484_c: ATP:4-amino-5-hydroxymethyl-2-methylpyrimidine 5-phosphotransferase | ATP + Toxopyrimidine <=> ADP + H+ + 4-Amino-5-phosphomethyl-2-methylpyrimidine | cytosol | 2.7.1.49 | 1580__SBML_DOT?SBML_DOT__peg_._2322 or 1580__SBML_DOT?SBML_DOT__peg_._353 | -
rxn03108_c: ATP:4-amino-2-methyl-5-phosphomethylpyrimidine phosphotransferase | ATP + H+ + 4-Amino-5-phosphomethyl-2-methylpyrimidine <=> ADP + 4-Amino-2-methyl-5-diphosphomethylpyrimidine | cytosol | 2.7.4.7 | 1580__SBML_DOT?SBML_DOT__peg_._2322 or 1580__SBML_DOT?SBML_DOT__peg_._353 | -
rxn02305_c: 2-methyl-4-amino-5-hydroxymethylpyrimidine-diphosphate:4-methyl-5-(2-phosphoethyl)-thiazole 2-methyl-4-aminopyridine-5-methenyltransferase | 4-Methyl-5--2-phosphoethyl-thiazole + 4-Amino-2-methyl-5-diphosphomethylpyrimidine <=> PPi + Thiamine phosphate | cytosol | 2.5.1.3 | 1580__SBML_DOT?SBML_DOT__peg_._352 | -
rxn03075_c: ATP:4-methyl-5-(2-hydroxyethyl)-thiazole 2-phosphotransferase | ATP + 4-Methyl-5--2-hydroxyethyl-thiazole <=> ADP + H+ + 4-Methyl-5--2-phosphoethyl-thiazole | cytosol | 2.7.1.50 | 1580__SBML_DOT?SBML_DOT__peg_._354 | -